A KEGG organism pathway
Organism: Roseovarius pelagicus (Prokaryotes > Bacteria > Alphaproteobacteria > Roseovarius)
Projected from a reference pathway through KEGG orthologs, so not all of it need apply to this organism.

Reaction sequence 1
Step 1: Pyruvate => (S)-2-Acetolactate. (S)-2-Acetolactate + CO2 <=> 2 Pyruvate (R00226, EC 2.2.1.6). Catalysed by acetolactate synthase I/II/III large subunit: N7U68_01200, N7U68_02790; acetolactate synthase I/III small subunit: ilvN (N7U68_01195).
Step 2: (S)-2-Acetolactate <=> 3-Hydroxy-3-methyl-2-oxobutanoic acid (R05071, EC 1.1.1.86). Catalysed by ketol-acid reductoisomerase: ilvC (N7U68_14625).
Step 3: 3-Hydroxy-3-methyl-2-oxobutanoic acid => (R)-2,3-Dihydroxy-3-methylbutanoate. (R)-2,3-Dihydroxy-3-methylbutanoate + NADP+ <=> 3-Hydroxy-3-methyl-2-oxobutanoic acid + NADPH + H+ (R04440, EC 1.1.1.86). Catalysed by ketol-acid reductoisomerase: ilvC.
Alternative to steps 2-3: (S)-2-Acetolactate => (R)-2,3-Dihydroxy-3-methylbutanoate. (R)-2,3-Dihydroxy-3-methylbutanoate + NADP+ <=> (S)-2-Acetolactate + NADPH + H+ (R04439, EC 1.1.1.86). Catalysed by ketol-acid reductoisomerase: ilvC.
Step 4: (R)-2,3-Dihydroxy-3-methylbutanoate => 3-Methyl-2-oxobutanoic acid. (R)-2,3-Dihydroxy-3-methylbutanoate <=> 3-Methyl-2-oxobutanoic acid + H2O (R04441, EC 4.2.1.9). Catalysed by dihydroxy-acid dehydratase: ilvD (N7U68_09425).
Step 5: 3-Methyl-2-oxobutanoic acid <=> L-Valine. L-Valine + 2-Oxoglutarate <=> 3-Methyl-2-oxobutanoic acid + L-Glutamate (R01214, EC 2.6.1.42). Catalysed by branched-chain amino acid aminotransferase: N7U68_06725, N7U68_09885, N7U68_11035.
Step 6: New starting compound: 2-Oxobutanoate => (S)-2-Aceto-2-hydroxybutanoate. Pyruvate + 2-Oxobutanoate <=> (S)-2-Aceto-2-hydroxybutanoate + CO2 (R08648, EC 2.2.1.6). Catalysed by acetolactate synthase I/II/III large subunit: N7U68_01200, N7U68_02790; acetolactate synthase I/III small subunit: ilvN.
Step 7: (S)-2-Aceto-2-hydroxybutanoate <=> (R)-3-Hydroxy-3-methyl-2-oxopentanoate (R05069, EC 1.1.1.86). Catalysed by ketol-acid reductoisomerase: ilvC.
Step 8: (R)-3-Hydroxy-3-methyl-2-oxopentanoate => (R)-2,3-Dihydroxy-3-methylpentanoate. (R)-2,3-Dihydroxy-3-methylpentanoate + NADP+ <=> (R)-3-Hydroxy-3-methyl-2-oxopentanoate + NADPH + H+ (R05068, EC 1.1.1.86). Catalysed by ketol-acid reductoisomerase: ilvC.
Step 9: (R)-2,3-Dihydroxy-3-methylpentanoate => (S)-3-Methyl-2-oxopentanoic acid. (R)-2,3-Dihydroxy-3-methylpentanoate <=> (S)-3-Methyl-2-oxopentanoic acid + H2O (R05070, EC 4.2.1.9). Catalysed by dihydroxy-acid dehydratase: ilvD.
Step 10: (S)-3-Methyl-2-oxopentanoic acid <=> L-Isoleucine. L-Isoleucine + 2-Oxoglutarate <=> (S)-3-Methyl-2-oxopentanoic acid + L-Glutamate (R02199, EC 2.6.1.42). Catalysed by branched-chain amino acid aminotransferase: N7U68_06725, N7U68_09885, N7U68_11035.

Reaction sequence 2
Step 1: Oxaloacetate + Acetyl-CoA => Citrate. Citrate + CoA <=> Acetyl-CoA + H2O + Oxaloacetate (R00351, EC 2.3.3.1). Catalysed by citrate synthase: gltA (N7U68_04515).
Step 2: Citrate => Isocitrate. Citrate <=> cis-Aconitate + H2O (R01325, EC 4.2.1.3). Catalysed by aconitate hydratase: acnA (N7U68_16925), acnA (N7U68_18680). Then: Isocitrate <=> cis-Aconitate + H2O (R01900, EC 4.2.1.3). Catalysed by aconitate hydratase: acnA. Alternatively: Citrate <=> Isocitrate (R01324, EC 4.2.1.3). Catalysed by aconitate hydratase: acnA.
Step 3: Isocitrate => 2-Oxoglutarate. Isocitrate + NADP+ <=> Oxalosuccinate + NADPH + H+ (R01899, EC 1.1.1.42). Catalysed by isocitrate dehydrogenase: N7U68_02950, N7U68_02955. Then: Oxalosuccinate <=> 2-Oxoglutarate + CO2 (R00268, EC 1.1.1.42). Catalysed by isocitrate dehydrogenase: N7U68_02950, N7U68_02955. Alternatively: Isocitrate + NADP+ <=> 2-Oxoglutarate + CO2 + NADPH + H+ (R00267, EC 1.1.1.42). Catalysed by isocitrate dehydrogenase: N7U68_02950, N7U68_02955.

Reaction sequence 3
Step 1: L-Glutamate => N-Acetyl-L-glutamate. Acetyl-CoA + L-Glutamate <=> CoA + N-Acetyl-L-glutamate (R00259, EC 2.3.1.1). Catalysed by glutamate N-acetyltransferase / amino-acid N-acetyltransferase: argJ (N7U68_12415).
Step 2: N-Acetyl-L-glutamate => N-Acetyl-L-glutamate 5-phosphate. ATP + N-Acetyl-L-glutamate <=> ADP + N-Acetyl-L-glutamate 5-phosphate (R02649, EC 2.7.2.8). Catalysed by acetylglutamate kinase: argB (N7U68_09240).
Step 3: N-Acetyl-L-glutamate 5-phosphate => N-Acetyl-L-glutamate 5-semialdehyde. N-Acetyl-L-glutamate 5-semialdehyde + Orthophosphate + NADP+ <=> N-Acetyl-L-glutamate 5-phosphate + NADPH + H+ (R03443, EC 1.2.1.38). Catalysed by N-acetyl-gamma-glutamyl-phosphate reductase: argC (N7U68_04550).
Step 4: N-Acetyl-L-glutamate 5-semialdehyde => N-Acetylornithine. N-Acetylornithine + 2-Oxoglutarate <=> N-Acetyl-L-glutamate 5-semialdehyde + L-Glutamate (R02283, EC 2.6.1.11). Catalysed by acetylornithine/N-succinyldiaminopimelate aminotransferase: N7U68_06900.
Step 5: N-Acetylornithine => L-Ornithine. N-Acetylornithine + H2O <=> Acetate + L-Ornithine (R00669, EC 3.5.1.16). Catalysed by acetylornithine deacetylase: N7U68_04285, N7U68_11090, argE (N7U68_18490), argE (N7U68_19715). Alternatively: N-Acetylornithine + L-Glutamate <=> L-Ornithine + N-Acetyl-L-glutamate (R02282, EC 2.3.1.35). Catalysed by glutamate N-acetyltransferase / amino-acid N-acetyltransferase: argJ.

Reaction sequence 4
Step 1: 3-Methyl-2-oxobutanoic acid + Acetyl-CoA => alpha-Isopropylmalate. alpha-Isopropylmalate + CoA <=> Acetyl-CoA + 3-Methyl-2-oxobutanoic acid + H2O (R01213, EC 2.3.3.13). Catalysed by 2-isopropylmalate synthase: cimA (N7U68_13405), N7U68_15570.
Step 2: alpha-Isopropylmalate => (2R,3S)-3-Isopropylmalate. alpha-Isopropylmalate <=> 2-Isopropylmaleate + H2O (R03968, EC 4.2.1.33). Catalysed by 3-isopropylmalate/(R)-2-methylmalate dehydratase large subunit: N7U68_08190, leuC (N7U68_13605), N7U68_19160; 3-isopropylmalate/(R)-2-methylmalate dehydratase small subunit: N7U68_08185, leuD (N7U68_13600). Then: (2R,3S)-3-Isopropylmalate <=> 2-Isopropylmaleate + H2O (R04001, EC 4.2.1.33). Catalysed by 3-isopropylmalate/(R)-2-methylmalate dehydratase large subunit: N7U68_08190, leuC, N7U68_19160; 3-isopropylmalate/(R)-2-methylmalate dehydratase small subunit: N7U68_08185, leuD.
Step 3: (2R,3S)-3-Isopropylmalate => 4-Methyl-2-oxopentanoate. (2R,3S)-3-Isopropylmalate + NAD+ <=> (2S)-2-Isopropyl-3-oxosuccinate + NADH + H+ (R04426, EC 1.1.1.85). Catalysed by 3-isopropylmalate dehydrogenase: leuB (N7U68_10140). Then: 4-Methyl-2-oxopentanoate + CO2 <=> (2S)-2-Isopropyl-3-oxosuccinate (R01652). Non-enzymatic.

Reaction sequence 5 (genes listed for only part of it)
Step 1: Pyruvate => (R)-2-Methylmalate. Reaction R07399. No gene is listed for this step.
Step 2: (R)-2-Methylmalate => 2-Methylmaleate. (R)-2-Methylmalate <=> 2-Methylmaleate + H2O (R03896, EC 4.2.1.35). Catalysed by 3-isopropylmalate/(R)-2-methylmalate dehydratase large subunit: N7U68_08190, leuC, N7U68_19160; 3-isopropylmalate/(R)-2-methylmalate dehydratase small subunit: N7U68_08185, leuD.
Step 3: 2-Methylmaleate => D-erythro-3-Methylmalate. 2-Methylmaleate + H2O <=> D-erythro-3-Methylmalate (R03898, EC 4.2.1.35). Catalysed by 3-isopropylmalate/(R)-2-methylmalate dehydratase large subunit: N7U68_08190, leuC, N7U68_19160; 3-isopropylmalate/(R)-2-methylmalate dehydratase small subunit: N7U68_08185, leuD.
Step 4: D-erythro-3-Methylmalate => 2-Oxobutanoate. 2-Oxobutanoate + CO2 + NADH + H+ <=> D-erythro-3-Methylmalate + NAD+ (R00994, EC 1.1.1.85). Catalysed by 3-isopropylmalate dehydrogenase: leuB.

Further reactions
L-Aspartate => 4-Phospho-L-aspartate. ATP + L-Aspartate <=> ADP + 4-Phospho-L-aspartate (R00480, EC 2.7.2.4). Catalysed by aspartate kinase: N7U68_18065.
4-Phospho-L-aspartate => L-Aspartate 4-semialdehyde. L-Aspartate 4-semialdehyde + Orthophosphate + NADP+ <=> 4-Phospho-L-aspartate + NADPH + H+ (R02291, EC 1.2.1.11). Catalysed by aspartate-semialdehyde dehydrogenase: N7U68_16365.
Links 2-Oxoglutarate + L-Phenylalanine and L-Glutamate + Phenylpyruvate. L-Phenylalanine + 2-Oxoglutarate <=> Phenylpyruvate + L-Glutamate (R00694, EC 2.6.1.1). Catalysed by aspartate aminotransferase: N7U68_08225, N7U68_17030, N7U68_17770; aspartate aminotransferase: N7U68_09610.
Links 2-Oxoglutarate + L-Tyrosine and L-Glutamate + 3-(4-Hydroxyphenyl)pyruvate. L-Tyrosine + 2-Oxoglutarate <=> 3-(4-Hydroxyphenyl)pyruvate + L-Glutamate (R00734, EC 2.6.1.1). Catalysed by aspartate aminotransferase: N7U68_08225, N7U68_17030, N7U68_17770; aspartate aminotransferase: N7U68_09610.
2-Oxoglutarate => Succinyl-CoA. 2-Oxoglutarate + CoA + NAD+ <=> Succinyl-CoA + CO2 + NADH + H+ (R08549, EC 1.2.1.105). Catalysed by 2-oxoglutarate dehydrogenase E1 component: N7U68_08505; dihydrolipoyl dehydrogenase: lpdA (N7U68_02015), lpdA (N7U68_08525), N7U68_09045, lpdA (N7U68_16020); 2-oxoglutarate dehydrogenase E2 component (dihydrolipoamide succinyltransferase): odhB (N7U68_08510).
2-Oxoadipate => Glutaryl-CoA. 2-Oxoadipate + CoA + NAD+ <=> Glutaryl-CoA + CO2 + NADH + H+ (R01933, EC 1.2.1.-). Catalysed by dihydrolipoyl dehydrogenase: lpdA, N7U68_09045; 2-oxoglutarate dehydrogenase E2 component (dihydrolipoamide succinyltransferase): odhB.
Pyruvate => Acetyl-CoA. Pyruvate + CoA + NAD+ <=> Acetyl-CoA + CO2 + NADH + H+ (R00209, EC 1.2.1.104). Catalysed by pyruvate dehydrogenase E1 component subunit alpha: pdhA (N7U68_10935); pyruvate dehydrogenase E1 component subunit beta: N7U68_10925; pyruvate dehydrogenase E1 component: aceE (N7U68_02155); dihydrolipoyl dehydrogenase: lpdA, N7U68_09045; pyruvate dehydrogenase E2 component (dihydrolipoyllysine-residue acetyltransferase): aceF (N7U68_02160), N7U68_10920.
3-Methyl-2-oxobutanoic acid => 2-Methylpropanoyl-CoA. 3-Methyl-2-oxobutanoic acid + CoA + NAD+ <=> 2-Methylpropanoyl-CoA + CO2 + NADH + H+ (R01210, EC 1.2.1.25). Catalysed by 2-oxoisovalerate dehydrogenase E1 component subunit alpha: N7U68_16000; 2-oxoisovalerate dehydrogenase E1 component subunit beta: N7U68_16005; dihydrolipoyl dehydrogenase: lpdA, N7U68_09045; 2-oxoisovalerate dehydrogenase E2 component (dihydrolipoyl transacylase): N7U68_16015; 2-oxoisovalerate dehydrogenase E1 component: N7U68_13150, N7U68_13805.
2-Oxobutanoate <=> (S)-2-Aminobutanoate. (S)-2-Aminobutanoate + 2-Oxoglutarate <=> 2-Oxobutanoate + L-Glutamate (R10991, EC 2.6.1.42). Catalysed by branched-chain amino acid aminotransferase: N7U68_06725, N7U68_09885, N7U68_11035.
2-Oxobutanoate <=> (S)-2-Aminobutanoate. L-Alanine + 2-Oxobutanoate <=> Pyruvate + (S)-2-Aminobutanoate (R10992, EC 2.6.1.44). Catalysed by alanine-glyoxylate transaminase / (R)-3-amino-2-methylpropionate-pyruvate transaminase: N7U68_15825.
(S)-3-Methyl-2-oxopentanoic acid => (S)-2-Methylbutanoyl-CoA. (S)-3-Methyl-2-oxopentanoic acid + CoA + NAD+ <=> (S)-2-Methylbutanoyl-CoA + CO2 + NADH + H+ (R03171, EC 1.2.1.25). Catalysed by 2-oxoisovalerate dehydrogenase E1 component subunit alpha: N7U68_16000; 2-oxoisovalerate dehydrogenase E1 component subunit beta: N7U68_16005; dihydrolipoyl dehydrogenase: lpdA, N7U68_09045; 2-oxoisovalerate dehydrogenase E2 component (dihydrolipoyl transacylase): N7U68_16015; 2-oxoisovalerate dehydrogenase E1 component: N7U68_13150, N7U68_13805.
Oxaloacetate <=> L-Aspartate. L-Aspartate + 2-Oxoglutarate <=> Oxaloacetate + L-Glutamate (R00355, EC 2.6.1.1). Catalysed by aspartate aminotransferase: N7U68_08225, N7U68_17030, N7U68_17770; aspartate aminotransferase: N7U68_09610.
alpha-Isopropylmalate => (2R,3S)-3-Isopropylmalate. (2R,3S)-3-Isopropylmalate <=> alpha-Isopropylmalate (R10170, EC 4.2.1.33). Catalysed by 3-isopropylmalate/(R)-2-methylmalate dehydratase large subunit: N7U68_08190, leuC, N7U68_19160; 3-isopropylmalate/(R)-2-methylmalate dehydratase small subunit: N7U68_08185, leuD.
(2R,3S)-3-Isopropylmalate => 4-Methyl-2-oxopentanoate. (2R,3S)-3-Isopropylmalate + NAD+ <=> 4-Methyl-2-oxopentanoate + CO2 + NADH + H+ (R10052, EC 1.1.1.85). Catalysed by 3-isopropylmalate dehydrogenase: leuB.
4-Methyl-2-oxopentanoate <=> L-Leucine. L-Leucine + 2-Oxoglutarate <=> 4-Methyl-2-oxopentanoate + L-Glutamate (R01090, EC 2.6.1.42). Catalysed by branched-chain amino acid aminotransferase: N7U68_06725, N7U68_09885, N7U68_11035.
4-Methyl-2-oxopentanoate => 3-Methylbutanoyl-CoA. 4-Methyl-2-oxopentanoate + CoA + NAD+ <=> 3-Methylbutanoyl-CoA + CO2 + NADH + H+ (R01651, EC 1.2.1.25). Catalysed by 2-oxoisovalerate dehydrogenase E1 component subunit alpha: N7U68_16000; 2-oxoisovalerate dehydrogenase E1 component subunit beta: N7U68_16005; dihydrolipoyl dehydrogenase: lpdA, N7U68_09045; 2-oxoisovalerate dehydrogenase E2 component (dihydrolipoyl transacylase): N7U68_16015; 2-oxoisovalerate dehydrogenase E1 component: N7U68_13150, N7U68_13805.
L-Alanine <=> Pyruvate. L-Alanine + Glyoxylate <=> Pyruvate + Glycine (R00369, EC 2.6.1.44). Catalysed by alanine-glyoxylate transaminase / (R)-3-amino-2-methylpropionate-pyruvate transaminase: N7U68_15825; alanine-glyoxylate transaminase / serine-glyoxylate transaminase / serine-pyruvate transaminase: N7U68_16760, N7U68_18535.
2-(2'-Methylthio)ethylmalic acid <=> 3-(2'-Methylthio)ethylmalic acid (R08620, EC 4.2.1.170). Catalysed by 3-isopropylmalate/(R)-2-methylmalate dehydratase large subunit: N7U68_08190, leuC, N7U68_19160.
Links 2-Oxo-5-methylthiopentanoic acid and Homomethionine. 2-Oxo-5-methylthiopentanoic acid + L-Amino acid <=> Homomethionine + 2-Oxo acid (R08622, EC 2.6.1.-). Catalysed by branched-chain amino acid aminotransferase: N7U68_06725, N7U68_09885, N7U68_11035.
2-(3'-Methylthio)propylmalic acid <=> 3-(3'-Methylthio)propylmalic acid (R08624, EC 4.2.1.170). Catalysed by 3-isopropylmalate/(R)-2-methylmalate dehydratase large subunit: N7U68_08190, leuC, N7U68_19160.
Links 2-Oxo-6-methylthiohexanoic acid and Dihomomethionine. 2-Oxo-6-methylthiohexanoic acid + L-Amino acid <=> Dihomomethionine + 2-Oxo acid (R08626, EC 2.6.1.-). Catalysed by branched-chain amino acid aminotransferase: N7U68_06725, N7U68_09885, N7U68_11035.
2-(4'-Methylthio)butylmalic acid <=> 3-(4'-Methylthio)butylmalic acid (R08628, EC 4.2.1.170). Catalysed by 3-isopropylmalate/(R)-2-methylmalate dehydratase large subunit: N7U68_08190, leuC, N7U68_19160.
2-(5'-Methylthio)pentylmalic acid <=> 3-(5'-Methylthio)pentylmalic acid (R08634, EC 4.2.1.170). Catalysed by 3-isopropylmalate/(R)-2-methylmalate dehydratase large subunit: N7U68_08190, leuC, N7U68_19160.
2-(6'-Methylthio)hexylmalic acid <=> 3-(6'-Methylthio)hexylmalic acid (R08641, EC 4.2.1.170). Catalysed by 3-isopropylmalate/(R)-2-methylmalate dehydratase large subunit: N7U68_08190, leuC, N7U68_19160.
2-(7'-Methylthio)heptylmalic acid <=> 3-(7'-Methylthio)heptylmalic acid (R08645, EC 4.2.1.170). Catalysed by 3-isopropylmalate/(R)-2-methylmalate dehydratase large subunit: N7U68_08190, leuC, N7U68_19160.

This pathway is 2-Oxocarboxylic acid metabolism - Roseovarius pelagicus.
KEGG pathway rpel01210
Class: Pathway map

Modules complete in this genome
Valine/isoleucine biosynthesis, pyruvate => valine / 2-oxobutanoate => isoleucine (M00019)
Ornithine biosynthesis, glutamate => ornithine (M00028)
Citrate cycle, first carbon oxidation, oxaloacetate => 2-oxoglutarate (M00010)
Leucine biosynthesis, 2-oxoisovalerate => 2-oxoisocaproate (M00432)
Pyruvate oxidation, pyruvate => acetyl-CoA (M00307)
